One subsystem of AGORA2 Enterococcus faecalis TX0104, a genome-scale metabolic model of Enterococcus faecalis TX0104, version 2.01: 8 reactions and 10 genes.

1. galactose-6-phosphate isomerase, EC 5.3.1.26
   6-Phospho-D-galactose ⇌ D-Tagatose 6-phosphate  (cytosol)
   Genes: 491074.3.peg.462 and 491074.3.peg.463
   MetaNetX MNXR55526

2. b-galactosidase, EC 3.2.1.23
   H2O + Lactose → D-Galactose + D-glucose  (cytosol)
   MetaNetX MNXR93705

3. Galactokinase, EC 2.7.1.6
   ATP + D-Galactose → ADP + D-galactopyranose 1-phosphate + H+  (cytosol)
   Genes: 491074.3.peg.182
   MetaNetX MNXR32659

4. Galactose-1-Phosphate Uridylyltransferase, EC 2.7.7.10, 2.7.7.64
   D-galactopyranose 1-phosphate + H+ + UTP ⇌ Diphosphate + UDP-D-galactose(2-)  (cytosol)
   Genes: 491074.3.peg.1048 or 491074.3.peg.392
   Rhea 14212; KEGG R00502; MetaNetX MNXR100014

5. UDPglucose 4-Epimerase, EC 5.1.3.2
   UDPglucose ⇌ UDP-D-galactose(2-)  (cytosol)
   Genes: 491074.3.peg.2546 or 491074.3.peg.2954
   KEGG R00291; MetaNetX MNXR105057

6. UDPglucose-Hexose-1-Phosphate Uridylyltransferase, EC 2.7.7.12
   D-galactopyranose 1-phosphate + UDPglucose ⇌ D-Glucose 1-phosphate + UDP-D-galactose(2-)  (cytosol)
   KEGG R00955; MetaNetX MNXR105090

7. UTP-Glucose-1-Phosphate Uridylyltransferase, EC 2.7.7.9
   D-Glucose 1-phosphate + H+ + UTP ⇌ Diphosphate + UDPglucose  (cytosol)
   Genes: 491074.3.peg.356
   MetaNetX MNXR69105

8. Tagatose-bisphosphate aldolase, EC 4.1.2.40
   D-Tagatose 1,6-biphosphate ⇌ Dihydroxyacetone phosphate + Glyceraldehyde 3-phosphate  (cytosol)
   Genes: 491074.3.peg.1221 or 491074.3.peg.439
   MetaNetX MNXR51075

Subsystem: Galactose metabolism